Pseudomonas fluorescens PfO-1 (ModelSEED/ProjectNotebooks): Fructose and mannose metabolism
Organism: Pseudomonas fluorescens
6 reactions and 7 genes.
The model file names no subsystems; reactions are grouped by the subsystem or pathway that their identifiers have in BiGG, VMH, KEGG or MetaCyc, so a group may be only a fragment of its pathway.

1. D-Fructose 1-phosphate D-glyceraldehyde-3-phosphate-lyase, EC 4.1.2.13
   D-fructose-1-phosphate <-> Glycerone-phosphate + D-Glyceraldehyde  (cytosol)
   Genes: peg_4762

2. ATP:D-fructose-1-phosphate 6-phosphotransferase, EC 2.7.1.56
   D-fructose-1-phosphate + ATP <-> D-fructose-1,6-bisphosphate + ADP  (cytosol)
   Genes: peg_851

3. D-Mannitol:NAD+ 2-oxidoreductase, EC 1.1.1.11, 1.1.1.124, 1.1.1.138
   NAD + D-Mannitol <-> D-Fructose + NADH + H+  (cytosol)
   Genes: peg_3164

4. D-Mannose 6-phosphate 1,6-phosphomutase, EC 5.4.2.8
   D-mannose-6-phosphate <-> D-Mannose1-phosphate  (cytosol)
   Genes: peg_4200

5. GDP:D-mannose-1-phosphate guanylyltransferase, EC 2.7.7.22
   D-Mannose1-phosphate + GDP <-> GDP-mannose + H+ + Phosphate  (cytosol)
   Genes: peg_1006 or peg_4790

6. GDP-D-mannose:NAD+ 6-oxidoreductase, EC 1.1.1.132
   GDP-mannose + 2 NAD + H2O <-> GDP-D-mannuronate + 2 NADH + 3 H+  (cytosol)
   Genes: peg_1017